putrescine degradation I in an organism or community that the file does not name
Subsystem of GCA_900537995.1 (dienerlab/2026_strain_course), a genome-scale metabolic model of an organism or community that the file does not name. It holds 5 reactions and 2 genes.

1. 3-aminopropanal:NAD+ oxidoreductase, EC 1.2.1.3
   2 H+ + NADH + beta-Alanine <=> H2O + NAD + 3-Aminopropanal  (cytosol)
   Genes: LR027880_1_784

2. putrescine:2-oxoglutarate aminotransferase, EC 2.6.1.82
   2-Oxoglutarate + Putrescine => L-Glutamate + 4-Aminobutanal  (cytosol)
   Genes: LR027880_1_2772

3. diamine:2-oxoglutarate aminotransferase, EC 2.6.1.82
   H+ + 2-Oxoglutarate + alpha,omega-Diamine <=> L-Glutamate + omega-Aminoaldehyde  (cytosol)
   Genes: LR027880_1_2772

4. 4-aminobutanal:NAD+ 1-oxidoreductase, EC 1.2.1.3
   H2O + NAD + 4-Aminobutanal => 2 H+ + NADH + GABA  (cytosol)
   Genes: LR027880_1_784

5. rxn05118, EC 2.6.1.82
   4-Aminobutanal <=> H2O + 1-Pyrroline  (cytosol)
   Genes: LR027880_1_2772

Genes: LR027880_1_784, LR027880_1_2772